544580.0 (lanl/friendlyNets): Phenylalanine, tyrosine and tryptophan biosynthesis
Organism: Actinomyces oris
19 reactions and 16 genes.
The model file names no subsystems; reactions are grouped by the subsystem or pathway that their identifiers have in BiGG, VMH, KEGG or MetaCyc, so a group may be only a fragment of its pathway.

- Pretyrosine + NADP => L-Tyrosine + NADPH + CO2 in the cytosol. L-arogenate:NADP+ oxidoreductase (EC 1.3.1.78, 1.3.1.79), encoded by WP_060957935.1.
- Shikimate + ATP => 3-phosphoshikimate + ADP + H+ in the cytosol. ATP:shikimate 3-phosphotransferase (EC 2.7.1.71), encoded by WP_060957875.1.
- Phosphoenolpyruvate + 3-phosphoshikimate <=> Phosphate + 5-O--1-Carboxyvinyl-3-phosphoshikimate in the cytosol. Phosphoenolpyruvate:3-phosphoshikimate 5-O-(1-carboxyvinyl)-transferase (EC 2.5.1.19), encoded by WP_081093130.1.
- 5-O--1-Carboxyvinyl-3-phosphoshikimate => Phosphate + Chorismate in the cytosol. 5-O-(1-Carboxyvinyl)-3-phosphoshikimate phosphate-lyase (chorismate-forming) (EC 4.2.3.5), encoded by WP_060957873.1.
- Chorismate + L-Glutamine => Anthranilate + Pyruvate + L-Glutamate + H+ in the cytosol. Chorismate pyruvate-lyase (amino-accepting) (EC 4.1.3.27), encoded by WP_060958053.1 and WP_081093169.1.
- Anthranilate + PRPP => N-5-phosphoribosyl-anthranilate + PPi + H+ in the cytosol. N-(5-Phospho-D-ribosyl)anthranilate:pyrophosphate phosphoribosyl-transferase (EC 2.4.2.18), encoded by WP_060958054.1.
- N-5-phosphoribosyl-anthranilate => 1-(2-carboxyphenylamino)-1-deoxyribulose 5-phosphate in the cytosol. N-(5-Phospho-beta-D-ribosyl)anthranilate ketol-isomerase (EC 5.3.1.24), no gene assigned.
- 1-(2-carboxyphenylamino)-1-deoxyribulose 5-phosphate + H+ => H2O + CO2 + Indoleglycerol phosphate in the cytosol. 1-(2-Carboxyphenylamino)-1-deoxy-D-ribulose-5-phosphate carboxy-lyase(cyclizing) (EC 4.1.1.48), encoded by WP_010615152.1.
- Indoleglycerol phosphate <=> Glyceraldehyde3-phosphate + indol in the cytosol. (1S,2R)-1-C-(indol-3-yl)glycerol 3-phosphate D-glyceraldehyde-3-phosphate-lyase (EC 4.1.2.8, 4.2.1.20), encoded by WP_060958055.1 and WP_060958056.1.
- L-Serine + indol => L-Tryptophan + H2O in the cytosol. L-serine hydro-lyase (adding indole; L-tryptophan-forming) (EC 4.2.1.122, 4.2.1.20), encoded by WP_060958055.1 and WP_060958056.1.
- Chorismate => Prephenate in the cytosol. Chorismate pyruvatemutase (EC 5.4.99.5), encoded by WP_060957619.1 or WP_060956970.1.
- Prephenate + NAD => p-hydroxyphenylpyruvate + NADH + CO2 in the cytosol. Prephenate:NAD+ oxidoreductase(decarboxylating) (EC 1.3.1.12), encoded by WP_081093130.1.
- H+ + Prephenate => Phenylpyruvate + H2O + CO2 in the cytosol. prephenate hydro-lyase (decarboxylating; phenylpyruvate-forming) (EC 4.2.1.51, 4.2.1.91), encoded by WP_060957619.1 or WP_060956970.1.
- NH3 + Chorismate => H2O + Pyruvate + H+ + Anthranilate in the cytosol. chorismate pyruvate-lyase (amino-accepting; anthranilate-forming) (EC 4.1.3.27), encoded by WP_060958053.1 and WP_081093169.1.
- NADP + Shikimate <=> 3-Dehydroshikimate + NADPH + H+ in the cytosol. Shikimate:NADP+ 3-oxidoreductase (EC 1.1.1.25, 1.1.1.282), encoded by WP_060957872.1.
- H2O + Phosphoenolpyruvate + D-Erythrose4-phosphate => Phosphate + DAHP in the cytosol. Phosphoenolpyruvate:D-erythrose-4-phosphate C-(1-carboxyvinyl)transferase (phosphate hydrolysing, 2-carboxy-2-oxoethyl-forming) (EC 2.5.1.54, 4.1.2.15), encoded by WP_236750226.1.
- DAHP => 5-Dehydroquinate + Phosphate in the cytosol. 2-Dehydro-3-deoxy-D-arabino-heptonate 7-phosphate phosphate-lyase (cyclyzing) (EC 4.2.3.4), encoded by WP_060957874.1.
- 5-Dehydroquinate => H2O + 3-Dehydroshikimate in the cytosol. 3-Dehydroquinate hydro-lyase (EC 4.2.1.10), encoded by WP_060957286.1.
- NAD + Pretyrosine => NADH + CO2 + L-Tyrosine in the cytosol. L-arogenate:NAD+ oxidoreductase (EC 1.3.1.43, 1.3.1.79), encoded by WP_060957935.1.